Organism: Homo sapiens

Pathways:
De Novo Triacylglycerol Biosynthesis TG(22:0/10:0/17:0) (SMP26598); De Novo Triacylglycerol Biosynthesis TG(22:0/10:0/18:0) (SMP26610); De Novo Triacylglycerol Biosynthesis TG(22:0/10:0/19:0) (SMP26540); De Novo Triacylglycerol Biosynthesis TG(22:0/10:0/20:0) (SMP26553); De Novo Triacylglycerol Biosynthesis TG(22:0/10:0/21:0) (SMP26569); De Novo Triacylglycerol Biosynthesis TG(22:0/10:0/8:0) (SMP26525); De Novo Triacylglycerol Biosynthesis TG(22:0/10:0/a-13:0) (SMP36011); De Novo Triacylglycerol Biosynthesis TG(22:0/10:0/a-15:0) (SMP36012); De Novo Triacylglycerol Biosynthesis TG(22:0/10:0/a-17:0) (SMP36013); De Novo Triacylglycerol Biosynthesis TG(22:0/10:0/a-21:0) (SMP36014); De Novo Triacylglycerol Biosynthesis TG(22:0/10:0/a-25:0) (SMP36015); De Novo Triacylglycerol Biosynthesis TG(22:0/10:0/i-12:0) (SMP36016); De Novo Triacylglycerol Biosynthesis TG(22:0/10:0/i-13:0) (SMP36017); De Novo Triacylglycerol Biosynthesis TG(22:0/10:0/i-14:0) (SMP36018); De Novo Triacylglycerol Biosynthesis TG(22:0/10:0/i-15:0) (SMP36019); De Novo Triacylglycerol Biosynthesis TG(22:0/10:0/i-16:0) (SMP36020); De Novo Triacylglycerol Biosynthesis TG(22:0/10:0/i-17:0) (SMP36021); De Novo Triacylglycerol Biosynthesis TG(22:0/10:0/i-18:0) (SMP36022); De Novo Triacylglycerol Biosynthesis TG(22:0/10:0/i-19:0) (SMP36023); De Novo Triacylglycerol Biosynthesis TG(22:0/10:0/i-20:0) (SMP36024); De Novo Triacylglycerol Biosynthesis TG(22:0/10:0/i-21:0) (SMP36025); De Novo Triacylglycerol Biosynthesis TG(22:0/10:0/i-22:0) (SMP36026); De Novo Triacylglycerol Biosynthesis TG(22:0/10:0/i-24:0) (SMP36027); De Novo Triacylglycerol Biosynthesis TG(22:0/12:0/10:0) (SMP26623); De Novo Triacylglycerol Biosynthesis TG(22:0/12:0/12:0) (SMP26488); De Novo Triacylglycerol Biosynthesis TG(22:0/12:0/13:0) (SMP26485); De Novo Triacylglycerol Biosynthesis TG(22:0/12:0/14:0) (SMP26509); De Novo Triacylglycerol Biosynthesis TG(22:0/12:0/15:0) (SMP26532); De Novo Triacylglycerol Biosynthesis TG(22:0/12:0/16:0) (SMP26506); De Novo Triacylglycerol Biosynthesis TG(22:0/12:0/17:0) (SMP26620); De Novo Triacylglycerol Biosynthesis TG(22:0/12:0/18:0) (SMP26490); De Novo Triacylglycerol Biosynthesis TG(22:0/12:0/19:0) (SMP26545); De Novo Triacylglycerol Biosynthesis TG(22:0/12:0/20:0) (SMP26599); De Novo Triacylglycerol Biosynthesis TG(22:0/12:0/21:0) (SMP26578); De Novo Triacylglycerol Biosynthesis TG(22:0/12:0/8:0) (SMP26518); De Novo Triacylglycerol Biosynthesis TG(22:0/12:0/a-13:0) (SMP36028); De Novo Triacylglycerol Biosynthesis TG(22:0/12:0/a-15:0) (SMP36029); De Novo Triacylglycerol Biosynthesis TG(22:0/12:0/a-17:0) (SMP36030); De Novo Triacylglycerol Biosynthesis TG(22:0/12:0/a-21:0) (SMP36031); De Novo Triacylglycerol Biosynthesis TG(22:0/12:0/a-25:0) (SMP36032); De Novo Triacylglycerol Biosynthesis TG(22:0/12:0/i-12:0) (SMP36033); De Novo Triacylglycerol Biosynthesis TG(22:0/12:0/i-13:0) (SMP36034); De Novo Triacylglycerol Biosynthesis TG(22:0/12:0/i-14:0) (SMP36035); De Novo Triacylglycerol Biosynthesis TG(22:0/12:0/i-15:0) (SMP36036); De Novo Triacylglycerol Biosynthesis TG(22:0/12:0/i-16:0) (SMP36037); De Novo Triacylglycerol Biosynthesis TG(22:0/12:0/i-17:0) (SMP36038); De Novo Triacylglycerol Biosynthesis TG(22:0/12:0/i-18:0) (SMP36039); De Novo Triacylglycerol Biosynthesis TG(22:0/12:0/i-19:0) (SMP36040); De Novo Triacylglycerol Biosynthesis TG(22:0/12:0/i-20:0) (SMP36041); De Novo Triacylglycerol Biosynthesis TG(22:0/12:0/i-21:0) (SMP36042); De Novo Triacylglycerol Biosynthesis TG(22:0/12:0/i-22:0) (SMP36043); De Novo Triacylglycerol Biosynthesis TG(22:0/12:0/i-24:0) (SMP36044); De Novo Triacylglycerol Biosynthesis TG(22:0/13:0/10:0) (SMP26543); De Novo Triacylglycerol Biosynthesis TG(22:0/13:0/12:0) (SMP26552); De Novo Triacylglycerol Biosynthesis TG(22:0/13:0/13:0) (SMP26574); De Novo Triacylglycerol Biosynthesis TG(22:0/13:0/14:0) (SMP26538); De Novo Triacylglycerol Biosynthesis TG(22:0/13:0/15:0) (SMP26541); De Novo Triacylglycerol Biosynthesis TG(22:0/13:0/16:0) (SMP26548); De Novo Triacylglycerol Biosynthesis TG(22:0/13:0/17:0) (SMP26516); De Novo Triacylglycerol Biosynthesis TG(22:0/13:0/18:0) (SMP26508); De Novo Triacylglycerol Biosynthesis TG(22:0/13:0/19:0) (SMP26481); De Novo Triacylglycerol Biosynthesis TG(22:0/13:0/20:0) (SMP26601); De Novo Triacylglycerol Biosynthesis TG(22:0/13:0/21:0) (SMP26531); De Novo Triacylglycerol Biosynthesis TG(22:0/13:0/8:0) (SMP26503); De Novo Triacylglycerol Biosynthesis TG(22:0/13:0/a-13:0) (SMP36045); De Novo Triacylglycerol Biosynthesis TG(22:0/13:0/a-15:0) (SMP36046); De Novo Triacylglycerol Biosynthesis TG(22:0/13:0/a-17:0) (SMP36047); De Novo Triacylglycerol Biosynthesis TG(22:0/13:0/a-21:0) (SMP36048); De Novo Triacylglycerol Biosynthesis TG(22:0/13:0/a-25:0) (SMP36049); De Novo Triacylglycerol Biosynthesis TG(22:0/13:0/i-12:0) (SMP36050); De Novo Triacylglycerol Biosynthesis TG(22:0/13:0/i-13:0) (SMP36051); De Novo Triacylglycerol Biosynthesis TG(22:0/13:0/i-14:0) (SMP36052); De Novo Triacylglycerol Biosynthesis TG(22:0/13:0/i-15:0) (SMP36053); De Novo Triacylglycerol Biosynthesis TG(22:0/13:0/i-16:0) (SMP36054); De Novo Triacylglycerol Biosynthesis TG(22:0/13:0/i-17:0) (SMP36055); De Novo Triacylglycerol Biosynthesis TG(22:0/13:0/i-18:0) (SMP36056); De Novo Triacylglycerol Biosynthesis TG(22:0/13:0/i-19:0) (SMP36057); De Novo Triacylglycerol Biosynthesis TG(22:0/13:0/i-20:0) (SMP36058); De Novo Triacylglycerol Biosynthesis TG(22:0/13:0/i-21:0) (SMP36059); De Novo Triacylglycerol Biosynthesis TG(22:0/13:0/i-22:0) (SMP36060); De Novo Triacylglycerol Biosynthesis TG(22:0/13:0/i-24:0) (SMP36061); De Novo Triacylglycerol Biosynthesis TG(22:0/14:0/10:0) (SMP26605); De Novo Triacylglycerol Biosynthesis TG(22:0/14:0/12:0) (SMP26602); De Novo Triacylglycerol Biosynthesis TG(22:0/14:0/13:0) (SMP26523); De Novo Triacylglycerol Biosynthesis TG(22:0/14:0/14:0) (SMP26597); De Novo Triacylglycerol Biosynthesis TG(22:0/14:0/14:1(9Z)) (SMP19480); De Novo Triacylglycerol Biosynthesis TG(22:0/14:0/15:0) (SMP26571); De Novo Triacylglycerol Biosynthesis TG(22:0/14:0/16:0) (SMP26570); De Novo Triacylglycerol Biosynthesis TG(22:0/14:0/16:1(9Z)) (SMP19481); De Novo Triacylglycerol Biosynthesis TG(22:0/14:0/17:0) (SMP26592); De Novo Triacylglycerol Biosynthesis TG(22:0/14:0/18:0) (SMP26606); De Novo Triacylglycerol Biosynthesis TG(22:0/14:0/18:1(11Z)) (SMP19482); De Novo Triacylglycerol Biosynthesis TG(22:0/14:0/18:1(9Z)) (SMP19483); De Novo Triacylglycerol Biosynthesis TG(22:0/14:0/18:2(9Z,12Z)) (SMP19488); De Novo Triacylglycerol Biosynthesis TG(22:0/14:0/18:3(6Z,9Z,12Z)) (SMP19489); De Novo Triacylglycerol Biosynthesis TG(22:0/14:0/18:3(9Z,12Z,15Z)) (SMP19494); De Novo Triacylglycerol Biosynthesis TG(22:0/14:0/18:4(6Z,9Z,12Z,15Z)) (SMP19495); De Novo Triacylglycerol Biosynthesis TG(22:0/14:0/19:0) (SMP26487); De Novo Triacylglycerol Biosynthesis TG(22:0/14:0/20:0) (SMP26573); De Novo Triacylglycerol Biosynthesis TG(22:0/14:0/20:1(11Z)) (SMP19484); De Novo Triacylglycerol Biosynthesis TG(22:0/14:0/20:2(11Z,14Z)) (SMP36062); De Novo Triacylglycerol Biosynthesis TG(22:0/14:0/20:3(5Z,8Z,11Z)) (SMP19485); De Novo Triacylglycerol Biosynthesis TG(22:0/14:0/20:3(8Z,11Z,14Z)) (SMP36063); De Novo Triacylglycerol Biosynthesis TG(22:0/14:0/20:4(5Z,8Z,11Z,14Z)) (SMP19490); De Novo Triacylglycerol Biosynthesis TG(22:0/14:0/20:4(8Z,11Z,14Z,17Z)) (SMP19496); De Novo Triacylglycerol Biosynthesis TG(22:0/14:0/20:5(5Z,8Z,11Z,14Z,17Z)) (SMP19497); De Novo Triacylglycerol Biosynthesis TG(22:0/14:0/21:0) (SMP26595); De Novo Triacylglycerol Biosynthesis TG(22:0/14:0/22:0) (SMP19478); De Novo Triacylglycerol Biosynthesis TG(22:0/14:0/22:1(13Z)) (SMP19486); De Novo Triacylglycerol Biosynthesis TG(22:0/14:0/22:2(13Z,16Z)) (SMP19491); De Novo Triacylglycerol Biosynthesis TG(22:0/14:0/22:4(7Z,10Z,13Z,16Z)) (SMP19492); De Novo Triacylglycerol Biosynthesis TG(22:0/14:0/22:5(4Z,7Z,10Z,13Z,16Z)) (SMP19493); De Novo Triacylglycerol Biosynthesis TG(22:0/14:0/22:5(7Z,10Z,13Z,16Z,19Z)) (SMP19498); De Novo Triacylglycerol Biosynthesis TG(22:0/14:0/22:6(4Z,7Z,10Z,13Z,16Z,19Z)) (SMP19499); De Novo Triacylglycerol Biosynthesis TG(22:0/14:0/24:0) (SMP19479); De Novo Triacylglycerol Biosynthesis TG(22:0/14:0/24:1(15Z)) (SMP19487); De Novo Triacylglycerol Biosynthesis TG(22:0/14:0/8:0) (SMP26560); De Novo Triacylglycerol Biosynthesis TG(22:0/14:0/a-13:0) (SMP36064); De Novo Triacylglycerol Biosynthesis TG(22:0/14:0/a-15:0) (SMP36065); De Novo Triacylglycerol Biosynthesis TG(22:0/14:0/a-17:0) (SMP36066); De Novo Triacylglycerol Biosynthesis TG(22:0/14:0/a-21:0) (SMP36067); De Novo Triacylglycerol Biosynthesis TG(22:0/14:0/a-25:0) (SMP36068); De Novo Triacylglycerol Biosynthesis TG(22:0/14:0/i-12:0) (SMP36069); De Novo Triacylglycerol Biosynthesis TG(22:0/14:0/i-13:0) (SMP36070); De Novo Triacylglycerol Biosynthesis TG(22:0/14:0/i-14:0) (SMP36071); De Novo Triacylglycerol Biosynthesis TG(22:0/14:0/i-15:0) (SMP36072); De Novo Triacylglycerol Biosynthesis TG(22:0/14:0/i-16:0) (SMP36073); De Novo Triacylglycerol Biosynthesis TG(22:0/14:0/i-17:0) (SMP36074); De Novo Triacylglycerol Biosynthesis TG(22:0/14:0/i-18:0) (SMP36075); De Novo Triacylglycerol Biosynthesis TG(22:0/14:0/i-19:0) (SMP36076); De Novo Triacylglycerol Biosynthesis TG(22:0/14:0/i-20:0) (SMP36077); De Novo Triacylglycerol Biosynthesis TG(22:0/14:0/i-21:0) (SMP36078); De Novo Triacylglycerol Biosynthesis TG(22:0/14:0/i-22:0) (SMP36079); De Novo Triacylglycerol Biosynthesis TG(22:0/14:0/i-24:0) (SMP36080); De Novo Triacylglycerol Biosynthesis TG(22:0/14:1(9Z)/14:1(9Z)) (SMP19634); De Novo Triacylglycerol Biosynthesis TG(22:0/14:1(9Z)/16:1(9Z)) (SMP19635); De Novo Triacylglycerol Biosynthesis TG(22:0/14:1(9Z)/18:1(11Z)) (SMP19636); De Novo Triacylglycerol Biosynthesis TG(22:0/14:1(9Z)/18:1(9Z)) (SMP19637); De Novo Triacylglycerol Biosynthesis TG(22:0/14:1(9Z)/18:2(9Z,12Z)) (SMP19642); De Novo Triacylglycerol Biosynthesis TG(22:0/14:1(9Z)/18:3(6Z,9Z,12Z)) (SMP19643); De Novo Triacylglycerol Biosynthesis TG(22:0/14:1(9Z)/18:3(9Z,12Z,15Z)) (SMP19648); De Novo Triacylglycerol Biosynthesis TG(22:0/14:1(9Z)/18:4(6Z,9Z,12Z,15Z)) (SMP19649); De Novo Triacylglycerol Biosynthesis TG(22:0/14:1(9Z)/20:1(11Z)) (SMP19638); De Novo Triacylglycerol Biosynthesis TG(22:0/14:1(9Z)/20:2(11Z,14Z)) (SMP36081); De Novo Triacylglycerol Biosynthesis TG(22:0/14:1(9Z)/20:3(5Z,8Z,11Z)) (SMP19639); De Novo Triacylglycerol Biosynthesis TG(22:0/14:1(9Z)/20:3(8Z,11Z,14Z)) (SMP36082); De Novo Triacylglycerol Biosynthesis TG(22:0/14:1(9Z)/20:4(5Z,8Z,11Z,14Z)) (SMP19644); De Novo Triacylglycerol Biosynthesis TG(22:0/14:1(9Z)/20:4(8Z,11Z,14Z,17Z)) (SMP19650); De Novo Triacylglycerol Biosynthesis TG(22:0/14:1(9Z)/20:5(5Z,8Z,11Z,14Z,17Z)) (SMP19651); De Novo Triacylglycerol Biosynthesis TG(22:0/14:1(9Z)/22:0) (SMP19632); De Novo Triacylglycerol Biosynthesis TG(22:0/14:1(9Z)/22:1(13Z)) (SMP19640); De Novo Triacylglycerol Biosynthesis TG(22:0/14:1(9Z)/22:2(13Z,16Z)) (SMP19645); De Novo Triacylglycerol Biosynthesis TG(22:0/14:1(9Z)/22:4(7Z,10Z,13Z,16Z)) (SMP19646); De Novo Triacylglycerol Biosynthesis TG(22:0/14:1(9Z)/22:5(4Z,7Z,10Z,13Z,16Z)) (SMP19647); De Novo Triacylglycerol Biosynthesis TG(22:0/14:1(9Z)/22:5(7Z,10Z,13Z,16Z,19Z)) (SMP19652); De Novo Triacylglycerol Biosynthesis TG(22:0/14:1(9Z)/22:6(4Z,7Z,10Z,13Z,16Z,19Z)) (SMP19653); De Novo Triacylglycerol Biosynthesis TG(22:0/14:1(9Z)/24:0) (SMP19633); De Novo Triacylglycerol Biosynthesis TG(22:0/14:1(9Z)/24:1(15Z)) (SMP19641); De Novo Triacylglycerol Biosynthesis TG(22:0/15:0/10:0) (SMP26529); De Novo Triacylglycerol Biosynthesis TG(22:0/15:0/12:0) (SMP26539); De Novo Triacylglycerol Biosynthesis TG(22:0/15:0/13:0) (SMP26589); De Novo Triacylglycerol Biosynthesis TG(22:0/15:0/14:0) (SMP26519); De Novo Triacylglycerol Biosynthesis TG(22:0/15:0/14:1(9Z)) (SMP19502); De Novo Triacylglycerol Biosynthesis TG(22:0/15:0/15:0) (SMP26594); De Novo Triacylglycerol Biosynthesis TG(22:0/15:0/16:0) (SMP26588); De Novo Triacylglycerol Biosynthesis TG(22:0/15:0/16:1(9Z)) (SMP19503); De Novo Triacylglycerol Biosynthesis TG(22:0/15:0/17:0) (SMP26591); De Novo Triacylglycerol Biosynthesis TG(22:0/15:0/18:0) (SMP26614); De Novo Triacylglycerol Biosynthesis TG(22:0/15:0/18:1(11Z)) (SMP19504); De Novo Triacylglycerol Biosynthesis TG(22:0/15:0/18:1(9Z)) (SMP19505); De Novo Triacylglycerol Biosynthesis TG(22:0/15:0/18:2(9Z,12Z)) (SMP19510); De Novo Triacylglycerol Biosynthesis TG(22:0/15:0/18:3(6Z,9Z,12Z)) (SMP19511); De Novo Triacylglycerol Biosynthesis TG(22:0/15:0/18:3(9Z,12Z,15Z)) (SMP19516); De Novo Triacylglycerol Biosynthesis TG(22:0/15:0/18:4(6Z,9Z,12Z,15Z)) (SMP19517); De Novo Triacylglycerol Biosynthesis TG(22:0/15:0/19:0) (SMP26564); De Novo Triacylglycerol Biosynthesis TG(22:0/15:0/20:0) (SMP26615); De Novo Triacylglycerol Biosynthesis TG(22:0/15:0/20:1(11Z)) (SMP19506); De Novo Triacylglycerol Biosynthesis TG(22:0/15:0/20:2(11Z,14Z)) (SMP36083); De Novo Triacylglycerol Biosynthesis TG(22:0/15:0/20:3(5Z,8Z,11Z)) (SMP19507); De Novo Triacylglycerol Biosynthesis TG(22:0/15:0/20:3(8Z,11Z,14Z)) (SMP36084); De Novo Triacylglycerol Biosynthesis TG(22:0/15:0/20:4(5Z,8Z,11Z,14Z)) (SMP19512); De Novo Triacylglycerol Biosynthesis TG(22:0/15:0/20:4(8Z,11Z,14Z,17Z)) (SMP19518); De Novo Triacylglycerol Biosynthesis TG(22:0/15:0/20:5(5Z,8Z,11Z,14Z,17Z)) (SMP19519); De Novo Triacylglycerol Biosynthesis TG(22:0/15:0/21:0) (SMP26593); De Novo Triacylglycerol Biosynthesis TG(22:0/15:0/22:0) (SMP19500); De Novo Triacylglycerol Biosynthesis TG(22:0/15:0/22:1(13Z)) (SMP19508); De Novo Triacylglycerol Biosynthesis TG(22:0/15:0/22:2(13Z,16Z)) (SMP19513); De Novo Triacylglycerol Biosynthesis TG(22:0/15:0/22:4(7Z,10Z,13Z,16Z)) (SMP19514); De Novo Triacylglycerol Biosynthesis TG(22:0/15:0/22:5(4Z,7Z,10Z,13Z,16Z)) (SMP19515); De Novo Triacylglycerol Biosynthesis TG(22:0/15:0/22:5(7Z,10Z,13Z,16Z,19Z)) (SMP19520); De Novo Triacylglycerol Biosynthesis TG(22:0/15:0/22:6(4Z,7Z,10Z,13Z,16Z,19Z)) (SMP19521); De Novo Triacylglycerol Biosynthesis TG(22:0/15:0/24:0) (SMP19501); De Novo Triacylglycerol Biosynthesis TG(22:0/15:0/24:1(15Z)) (SMP19509); De Novo Triacylglycerol Biosynthesis TG(22:0/15:0/8:0) (SMP26499); De Novo Triacylglycerol Biosynthesis TG(22:0/15:0/a-13:0) (SMP36085); De Novo Triacylglycerol Biosynthesis TG(22:0/15:0/a-15:0) (SMP36086); De Novo Triacylglycerol Biosynthesis TG(22:0/15:0/a-17:0) (SMP36087); De Novo Triacylglycerol Biosynthesis TG(22:0/15:0/a-21:0) (SMP36088); De Novo Triacylglycerol Biosynthesis TG(22:0/15:0/a-25:0) (SMP36089); De Novo Triacylglycerol Biosynthesis TG(22:0/15:0/i-12:0) (SMP36090); De Novo Triacylglycerol Biosynthesis TG(22:0/15:0/i-13:0) (SMP36091); De Novo Triacylglycerol Biosynthesis TG(22:0/15:0/i-14:0) (SMP36092); De Novo Triacylglycerol Biosynthesis TG(22:0/15:0/i-15:0) (SMP36093); De Novo Triacylglycerol Biosynthesis TG(22:0/15:0/i-16:0) (SMP36094); De Novo Triacylglycerol Biosynthesis TG(22:0/15:0/i-17:0) (SMP36095); De Novo Triacylglycerol Biosynthesis TG(22:0/15:0/i-18:0) (SMP36096); De Novo Triacylglycerol Biosynthesis TG(22:0/15:0/i-19:0) (SMP36097); De Novo Triacylglycerol Biosynthesis TG(22:0/15:0/i-20:0) (SMP36098); De Novo Triacylglycerol Biosynthesis TG(22:0/15:0/i-21:0) (SMP36099); De Novo Triacylglycerol Biosynthesis TG(22:0/15:0/i-22:0) (SMP36100); De Novo Triacylglycerol Biosynthesis TG(22:0/15:0/i-24:0) (SMP36101); De Novo Triacylglycerol Biosynthesis TG(22:0/16:0/10:0) (SMP26486); De Novo Triacylglycerol Biosynthesis TG(22:0/16:0/12:0) (SMP26489); De Novo Triacylglycerol Biosynthesis TG(22:0/16:0/13:0) (SMP26579); De Novo Triacylglycerol Biosynthesis TG(22:0/16:0/14:0) (SMP26521); De Novo Triacylglycerol Biosynthesis TG(22:0/16:0/14:1(9Z)) (SMP19524); De Novo Triacylglycerol Biosynthesis TG(22:0/16:0/15:0) (SMP26504); De Novo Triacylglycerol Biosynthesis TG(22:0/16:0/16:0) (SMP26555); De Novo Triacylglycerol Biosynthesis TG(22:0/16:0/16:1(9Z)) (SMP19525); De Novo Triacylglycerol Biosynthesis TG(22:0/16:0/17:0) (SMP26627); De Novo Triacylglycerol Biosynthesis TG(22:0/16:0/18:0) (SMP26617); De Novo Triacylglycerol Biosynthesis TG(22:0/16:0/18:1(11Z)) (SMP19526); De Novo Triacylglycerol Biosynthesis TG(22:0/16:0/18:1(9Z)) (SMP19527); De Novo Triacylglycerol Biosynthesis TG(22:0/16:0/18:2(9Z,12Z)) (SMP19532); De Novo Triacylglycerol Biosynthesis TG(22:0/16:0/18:3(6Z,9Z,12Z)) (SMP19533); De Novo Triacylglycerol Biosynthesis TG(22:0/16:0/18:3(9Z,12Z,15Z)) (SMP19538); De Novo Triacylglycerol Biosynthesis TG(22:0/16:0/18:4(6Z,9Z,12Z,15Z)) (SMP19539); De Novo Triacylglycerol Biosynthesis TG(22:0/16:0/19:0) (SMP26585); De Novo Triacylglycerol Biosynthesis TG(22:0/16:0/20:0) (SMP26524); De Novo Triacylglycerol Biosynthesis TG(22:0/16:0/20:1(11Z)) (SMP19528); De Novo Triacylglycerol Biosynthesis TG(22:0/16:0/20:2(11Z,14Z)) (SMP36102); De Novo Triacylglycerol Biosynthesis TG(22:0/16:0/20:3(5Z,8Z,11Z)) (SMP19529); De Novo Triacylglycerol Biosynthesis TG(22:0/16:0/20:3(8Z,11Z,14Z)) (SMP36103); De Novo Triacylglycerol Biosynthesis TG(22:0/16:0/20:4(5Z,8Z,11Z,14Z)) (SMP19534); De Novo Triacylglycerol Biosynthesis TG(22:0/16:0/20:4(8Z,11Z,14Z,17Z)) (SMP19540); De Novo Triacylglycerol Biosynthesis TG(22:0/16:0/20:5(5Z,8Z,11Z,14Z,17Z)) (SMP19541); De Novo Triacylglycerol Biosynthesis TG(22:0/16:0/21:0) (SMP26629); De Novo Triacylglycerol Biosynthesis TG(22:0/16:0/22:0) (SMP19522); De Novo Triacylglycerol Biosynthesis TG(22:0/16:0/22:1(13Z)) (SMP19530); De Novo Triacylglycerol Biosynthesis TG(22:0/16:0/22:2(13Z,16Z)) (SMP19535); De Novo Triacylglycerol Biosynthesis TG(22:0/16:0/22:4(7Z,10Z,13Z,16Z)) (SMP19536); De Novo Triacylglycerol Biosynthesis TG(22:0/16:0/22:5(4Z,7Z,10Z,13Z,16Z)) (SMP19537); De Novo Triacylglycerol Biosynthesis TG(22:0/16:0/22:5(7Z,10Z,13Z,16Z,19Z)) (SMP19542); De Novo Triacylglycerol Biosynthesis TG(22:0/16:0/22:6(4Z,7Z,10Z,13Z,16Z,19Z)) (SMP19543); De Novo Triacylglycerol Biosynthesis TG(22:0/16:0/24:0) (SMP19523); De Novo Triacylglycerol Biosynthesis TG(22:0/16:0/24:1(15Z)) (SMP19531); De Novo Triacylglycerol Biosynthesis TG(22:0/16:0/8:0) (SMP26547); De Novo Triacylglycerol Biosynthesis TG(22:0/16:0/a-13:0) (SMP36104); De Novo Triacylglycerol Biosynthesis TG(22:0/16:0/a-15:0) (SMP36105); De Novo Triacylglycerol Biosynthesis TG(22:0/16:0/a-17:0) (SMP36106); De Novo Triacylglycerol Biosynthesis TG(22:0/16:0/a-21:0) (SMP36107); De Novo Triacylglycerol Biosynthesis TG(22:0/16:0/a-25:0) (SMP36108); De Novo Triacylglycerol Biosynthesis TG(22:0/16:0/i-12:0) (SMP36109); De Novo Triacylglycerol Biosynthesis TG(22:0/16:0/i-13:0) (SMP36110); De Novo Triacylglycerol Biosynthesis TG(22:0/16:0/i-14:0) (SMP36111); De Novo Triacylglycerol Biosynthesis TG(22:0/16:0/i-15:0) (SMP36112); De Novo Triacylglycerol Biosynthesis TG(22:0/16:0/i-16:0) (SMP36113); De Novo Triacylglycerol Biosynthesis TG(22:0/16:0/i-17:0) (SMP36114); De Novo Triacylglycerol Biosynthesis TG(22:0/16:0/i-18:0) (SMP36115); De Novo Triacylglycerol Biosynthesis TG(22:0/16:0/i-19:0) (SMP36116); De Novo Triacylglycerol Biosynthesis TG(22:0/16:0/i-20:0) (SMP36117); De Novo Triacylglycerol Biosynthesis TG(22:0/16:0/i-21:0) (SMP36118); De Novo Triacylglycerol Biosynthesis TG(22:0/16:0/i-22:0) (SMP36119); De Novo Triacylglycerol Biosynthesis TG(22:0/16:0/i-24:0) (SMP36120); De Novo Triacylglycerol Biosynthesis TG(22:0/16:1(9Z)/14:1(9Z)) (SMP19656); De Novo Triacylglycerol Biosynthesis TG(22:0/16:1(9Z)/16:1(9Z)) (SMP19657); De Novo Triacylglycerol Biosynthesis TG(22:0/16:1(9Z)/18:1(11Z)) (SMP19658); De Novo Triacylglycerol Biosynthesis TG(22:0/16:1(9Z)/18:1(9Z)) (SMP19659); De Novo Triacylglycerol Biosynthesis TG(22:0/16:1(9Z)/18:2(9Z,12Z)) (SMP19664); De Novo Triacylglycerol Biosynthesis TG(22:0/16:1(9Z)/18:3(6Z,9Z,12Z)) (SMP19665); De Novo Triacylglycerol Biosynthesis TG(22:0/16:1(9Z)/18:3(9Z,12Z,15Z)) (SMP19670); De Novo Triacylglycerol Biosynthesis TG(22:0/16:1(9Z)/18:4(6Z,9Z,12Z,15Z)) (SMP19671); De Novo Triacylglycerol Biosynthesis TG(22:0/16:1(9Z)/20:1(11Z)) (SMP19660); De Novo Triacylglycerol Biosynthesis TG(22:0/16:1(9Z)/20:2(11Z,14Z)) (SMP36121); De Novo Triacylglycerol Biosynthesis TG(22:0/16:1(9Z)/20:3(5Z,8Z,11Z)) (SMP19661); De Novo Triacylglycerol Biosynthesis TG(22:0/16:1(9Z)/20:3(8Z,11Z,14Z)) (SMP36122); De Novo Triacylglycerol Biosynthesis TG(22:0/16:1(9Z)/20:4(5Z,8Z,11Z,14Z)) (SMP19666); De Novo Triacylglycerol Biosynthesis TG(22:0/16:1(9Z)/20:4(8Z,11Z,14Z,17Z)) (SMP19672); De Novo Triacylglycerol Biosynthesis TG(22:0/16:1(9Z)/20:5(5Z,8Z,11Z,14Z,17Z)) (SMP19673); De Novo Triacylglycerol Biosynthesis TG(22:0/16:1(9Z)/22:0) (SMP19654); De Novo Triacylglycerol Biosynthesis TG(22:0/16:1(9Z)/22:1(13Z)) (SMP19662); De Novo Triacylglycerol Biosynthesis TG(22:0/16:1(9Z)/22:2(13Z,16Z)) (SMP19667); De Novo Triacylglycerol Biosynthesis TG(22:0/16:1(9Z)/22:4(7Z,10Z,13Z,16Z)) (SMP19668); De Novo Triacylglycerol Biosynthesis TG(22:0/16:1(9Z)/22:5(4Z,7Z,10Z,13Z,16Z)) (SMP19669); De Novo Triacylglycerol Biosynthesis TG(22:0/16:1(9Z)/22:5(7Z,10Z,13Z,16Z,19Z)) (SMP19674); De Novo Triacylglycerol Biosynthesis TG(22:0/16:1(9Z)/22:6(4Z,7Z,10Z,13Z,16Z,19Z)) (SMP19675); De Novo Triacylglycerol Biosynthesis TG(22:0/16:1(9Z)/24:0) (SMP19655); De Novo Triacylglycerol Biosynthesis TG(22:0/16:1(9Z)/24:1(15Z)) (SMP19663); De Novo Triacylglycerol Biosynthesis TG(22:0/17:0/10:0) (SMP26586); De Novo Triacylglycerol Biosynthesis TG(22:0/17:0/12:0) (SMP26482); De Novo Triacylglycerol Biosynthesis TG(22:0/17:0/13:0) (SMP26581); De Novo Triacylglycerol Biosynthesis TG(22:0/17:0/14:0) (SMP26510); De Novo Triacylglycerol Biosynthesis TG(22:0/17:0/15:0) (SMP26568); De Novo Triacylglycerol Biosynthesis TG(22:0/17:0/16:0) (SMP26507); De Novo Triacylglycerol Biosynthesis TG(22:0/17:0/17:0) (SMP26549); De Novo Triacylglycerol Biosynthesis TG(22:0/17:0/18:0) (SMP26609); De Novo Triacylglycerol Biosynthesis TG(22:0/17:0/19:0) (SMP26544); De Novo Triacylglycerol Biosynthesis TG(22:0/17:0/20:0) (SMP26622); De Novo Triacylglycerol Biosynthesis TG(22:0/17:0/21:0) (SMP26621); De Novo Triacylglycerol Biosynthesis TG(22:0/17:0/8:0) (SMP26498); De Novo Triacylglycerol Biosynthesis TG(22:0/17:0/a-13:0) (SMP36123); De Novo Triacylglycerol Biosynthesis TG(22:0/17:0/a-15:0) (SMP36124); De Novo Triacylglycerol Biosynthesis TG(22:0/17:0/a-17:0) (SMP36125); De Novo Triacylglycerol Biosynthesis TG(22:0/17:0/a-21:0) (SMP36126); De Novo Triacylglycerol Biosynthesis TG(22:0/17:0/a-25:0) (SMP36127); De Novo Triacylglycerol Biosynthesis TG(22:0/17:0/i-12:0) (SMP36128); De Novo Triacylglycerol Biosynthesis TG(22:0/17:0/i-13:0) (SMP36129); De Novo Triacylglycerol Biosynthesis TG(22:0/17:0/i-14:0) (SMP36130); De Novo Triacylglycerol Biosynthesis TG(22:0/17:0/i-15:0) (SMP36131); De Novo Triacylglycerol Biosynthesis TG(22:0/17:0/i-16:0) (SMP36132); De Novo Triacylglycerol Biosynthesis TG(22:0/17:0/i-17:0) (SMP36133); De Novo Triacylglycerol Biosynthesis TG(22:0/17:0/i-18:0) (SMP36134); De Novo Triacylglycerol Biosynthesis TG(22:0/17:0/i-19:0) (SMP36135); De Novo Triacylglycerol Biosynthesis TG(22:0/17:0/i-20:0) (SMP36136); De Novo Triacylglycerol Biosynthesis TG(22:0/17:0/i-21:0) (SMP36137); De Novo Triacylglycerol Biosynthesis TG(22:0/17:0/i-22:0) (SMP36138); De Novo Triacylglycerol Biosynthesis TG(22:0/17:0/i-24:0) (SMP36139); De Novo Triacylglycerol Biosynthesis TG(22:0/18:0/10:0) (SMP26522); De Novo Triacylglycerol Biosynthesis TG(22:0/18:0/12:0) (SMP26556); De Novo Triacylglycerol Biosynthesis TG(22:0/18:0/13:0) (SMP26596)

Protein: Glycerol-3-phosphate acyltransferase 1, mitochondrial (gene GPAM, UniProt Q9HCL2, HMDBP00838, locus 10q25.2); also called GPAT-1 (part 128 of 163)